1359155.3 (emmamglass/PATHGENN): Transport
Organism: Anaplasma phagocytophilum str. ApWI1
35 reactions.
The model file names no subsystems; reactions are grouped by the subsystem or pathway that their identifiers have in BiGG, VMH, KEGG or MetaCyc, so a group may be only a fragment of its pathway.

reaction | equation | compartment | EC | gene rule | PMID
L-tyrosine transport via diffusion (extracellular to periplasm) | L-Tyrosine [extracellular] → L-Tyrosine [cytosol] | several | - | - | -
chloride (Cl-1) transport via diffusion (extracellular to periplasm) | Cl- [extracellular] → Cl- [cytosol] | several | - | - | -
Folate Transport (Plasma Membrane) | Folate [extracellular] → Folate [cytosol] | several | - | - | -
- | L-Glutamate [extracellular] + L-Proline [extracellular] → L-Proline [cytosol] + L-Glutamate [cytosol] | several | - | - | -
L-Valine Transport In Via Sodium Symport | L-Valine [extracellular] + Na+ [extracellular] → L-Valine [cytosol] + Na+ [cytosol] | several | - | - | -
Pantothenate transport via diffusion (extracellular to periplasm) | PAN [extracellular] → PAN [cytosol] | several | - | - | -
Nicotinamide Transport | Nicotinamide [extracellular] → Nicotinamide [cytosol] | several | - | - | -
Trans-Rxnavi-26433.Ce.Brachyexp.2-Deoxyribose_2-Deoxyribose | Thyminose [extracellular] → Thyminose [cytosol] | several | - | - | -
Trans-Rxnbwi-115362.Ce.Maizeexp.Val_Val | L-Valine [extracellular] → L-Valine [cytosol] | several | - | - | -
L-histidine transport via diffusion (extracellular to periplasm) | L-Histidine [extracellular] → L-Histidine [cytosol] | several | - | - | -
L-cysteine transport via diffusion (extracellular to periplasm) | L-Cysteine [extracellular] → L-Cysteine [cytosol] | several | - | - | -
L-serine transport via diffusion (extracellular to periplasm) | L-Serine [extracellular] → L-Serine [cytosol] | several | - | - | -
cobalt (Co+2) transport via diffusion (extracellular to periplasm) | Co2+ [extracellular] → Co2+ [cytosol] | several | - | - | -
L-arginine transport via diffusion (extracellular to periplasm) | L-Arginine [extracellular] → L-Arginine [cytosol] | several | - | - | -
manganese transport in via permease (no H+) | Mn2+ [extracellular] → Mn2+ [cytosol] | several | - | - | -
L-isoleucine transport via diffusion (extracellular to periplasm) | L-Isoleucine [extracellular] → L-Isoleucine [cytosol] | several | - | - | -
phosphate transport via diffusion (extracellular to periplasm) | Phosphate [extracellular] → Phosphate [cytosol] | several | - | - | -
Hypoxanthine transport via diffusion (extracellular to periplasm) | HYXN [extracellular] → HYXN [cytosol] | several | - | - | -
L-lysine transport via diffusion (extracellular to periplasm) | L-Lysine [extracellular] → L-Lysine [cytosol] | several | - | - | -
Vitamin B6 Transport (Plasma Membrane) | Pyridoxol [extracellular] → Pyridoxol [cytosol] | several | - | - | -
L-threonine transport via diffusion (extracellular to periplasm) | L-Threonine [extracellular] → L-Threonine [cytosol] | several | - | - | -
L-methionine transport via diffusion (extracellular to periplasm) | L-Methionine [extracellular] → L-Methionine [cytosol] | several | - | - | -
TRANS-RXN0-240.cp | BIOT [extracellular] → BIOT [cytosol] | several | - | - | -
Potassium uptake | K+ [extracellular] → K+ [cytosol] | several | 1.A.1.-.- | - | -
L-leucine transport via diffusion (extracellular to periplasm) | L-Leucine [extracellular] → L-Leucine [cytosol] | several | - | - | -
magnesium transport in/out via permease (no H+) | Mg [extracellular] → Mg [cytosol] | several | 1.A.35.-.- | - | -
Riboflavin permease | Riboflavin [extracellular] → Riboflavin [cytosol] | several | - | - | -
calcium (Ca+2) transport via diffusion (extracellular to periplasm) | Ca2+ [extracellular] → Ca2+ [cytosol] | several | - | - | -
tryptophan uptake | L-Tryptophan [extracellular] → L-Tryptophan [cytosol] | several | - | - | -
L-glutamine transport via diffusion (extracellular to periplasm) | L-Glutamine [extracellular] → L-Glutamine [cytosol] | several | - | - | -
Trans-Rxnbwi-115362.Ce.Maizeexp.Gly_Gly | Glycine [extracellular] → Glycine [cytosol] | several | - | - | -
Trans-Rxnbwi-115362.Ce.Maizeexp.Asn_Asn | L-Asparagine [extracellular] → L-Asparagine [cytosol] | several | - | - | -
D-Glucose Transport Via Pep:Pyr Pts | D-Glucose [extracellular] + Phosphoenolpyruvate [cytosol] → Pyruvate [cytosol] + D-glucose-6-phosphate [cytosol] | several | - | - | -
L-phenylalanine transport via diffusion (extracellular to periplasm) | L-Phenylalanine [extracellular] → L-Phenylalanine [cytosol] | several | - | - | -
aspartate-glutamate peroxisomal shuttle | L-Glutamate [extracellular] + L-Aspartate [extracellular] → L-Glutamate [cytosol] + L-Aspartate [cytosol] | several | - | - | -